Pathway: Cell cycle - Caulobacter - Wolbachia endosymbiont of Drosophila melanogaster
KEGG pathway wol04112
Organism: Wolbachia endosymbiont of Drosophila melanogaster (Prokaryotes > Bacteria > Alphaproteobacteria > Wolbachia)
The steps and any description are KEGG's general ones. This genome's genes are matched to them by orthology.
Class: Cellular Processes > Cell growth and death

Cell cycle progression of Caulobacter crescentus is implemented by an elaborate transcriptional regulatory network. During the life cycle, Caulobacter divides asymmetrically producing two distinct cell types with specialized development programs. The sessile stalked cell immediately initiates a new round of division cycle, whereas the motile swarmer cell remains in the G1 phase for a defined interval before differentiating into the stalked cell and entering into the S phase. The division process is centered around three master regulator proteins, DnaA, GcrA, and CtrA. DnaA and GcrA together drive the synthesis of proteins needed to complete DNA replication. CtrA controls the transcription of a diverse group of genes, which are required for essential morphological, metabolic, and cell cycle events.

Interactions and regulation (reference wiring, genes placed by orthology)
* WD_1284 [pleC] activates WD_0221 [pleD] by phosphorylation.
* dnaA induces expression of dnaB.

Genes
* lon (WD_0317): ATP-dependent protease La [K01338; EC 3.4.21.53]
* clpP (WD_0319): ATP-dependent Clp protease, proteolytic subunit ClpP [K01358; EC 3.4.21.92]
* dnaA (WD_0001): chromosomal replication initiator protein DnaA [K02313]
* dnaB (WD_0354): replicative DNA helicase [K02314; EC 5.6.2.3]
* WD_0221: response regulator/GGDEF domain protein [K02488; EC 2.7.7.65]
* murG (WD_0323): UDP-N-acetylglucosamine--N-acetylmuramyl-(pentapeptide) pyrophosphoryl-undecaprenol N-acetylglucosamine transferase [K02563; EC 2.4.1.227]
* ftsZ (WD_0723): cell division protein FtsZ [K03531]
* clpX (WD_0318): ATP-dependent Clp protease, ATP-binding subunit ClpX [K03544]
* WD_0394: cell division protein FtsW, putative [K03588; EC 2.4.99.28]
* WD_0096: cell division protein FtsQ, putative [K03589]
* ftsA (WD_0166): cell division protein FtsA [K03590]
* WD_0236: aspartyl protease family protein [K06985]
* WD_1284: sensor histidine kinase [K07716; EC 2.7.13.3]
* WD_1086: membrane-associated zinc metalloprotease, putative [K11749; EC 3.4.24.-]
